Complex Alcohol Metabolism in an organism or community that the file does not name
Subsystem of bigg_universe (cdanielmachado/carveme), a genome-scale metabolic model of an organism or community that the file does not name. It holds 26 reactions.
The model file names no subsystems; reactions are grouped by the subsystem or pathway that their identifiers have in BiGG, VMH, KEGG or MetaCyc, so a group may be only a fragment of its pathway.

1. 3 Isopropylmalate 3 methyltransferase
   3-Carboxy-2-hydroxy-4-methylpentanoate + S-Adenosyl-L-methionine <-> 3 isopropylmalate methyl ester C8H13O5 + S-Adenosyl-L-homocysteine  (cytosol)

2. 3 Methyl 2 oxobutanoate decarboxylase, EC 4.1.1.72
   3-Methyl-2-oxobutanoate + H+ <-> 2 methylpropanal + CO2  (cytosol)

3. Aldehyde dehydrogenase  isobutyl alcohol  NAD, EC 1.1.1.1
   2 methylpropanal + H+ + NADH <-> Isobutyl alcohol + NAD+  (cytosol)

4. Isobutyl acetate hydrolyzing esterase, EC 3.1
   H2O + Isobutyl acetate <-> Acetate + H+ + Isobutyl alcohol  (cytosol)

5. Isoamyl acetate hydrolyzing esterase, EC 3.1
   H2O + Isoamyl acetate <-> Acetate + H+ + Isoamyl alcohol  (cytosol)

6. Ethyl acetate hydrolyzing esterase
   Acetic ester C4H8O2 + H2O <-> Acetate + Ethanol + H+  (cytosol)

7. Alcohol Acetyltransferase  ethanol
   Acetyl-CoA + Ethanol <-> Acetic ester C4H8O2 + CoA  (cytosol)

8. Aldehyde dehydrogenase  isoamyl alcohol  NAD, EC 1.1.1.1, 1.1.1.265
   3 Methylbutanal + H+ + NADH <-> Isoamyl alcohol + NAD+  (cytosol)

9. Aldehyde dehydrogenase  isoamyl alcohol  NADP, EC 1.1.1.265
   3 Methylbutanal + H+ + NADPH <-> Isoamyl alcohol + NADP+  (cytosol)

10. Alcohol Acetyltransferase  isoamyl alcohol, EC 2.3.1.84
   Acetyl-CoA + Isoamyl alcohol <-> CoA + Isoamyl acetate  (cytosol)

11. Aldehyde dehydrogenase  isobutyl alcohol  NADP, EC 1.1.1.1, 1.1.1.21
   2 methylpropanal + H+ + NADPH <-> Isobutyl alcohol + NADP+  (cytosol)

12. Alcohol Acetyltransferase  isobutyl alcohol
   Acetyl-CoA + Isobutyl alcohol <-> CoA + Isobutyl acetate  (cytosol)

13. 3 Methyl 2 oxopentanoate decarboxylase, EC 4.1.1.72
   (S)-3-Methyl-2-oxopentanoate + H+ <-> 2 methylbutyraldehyde + CO2  (cytosol)

14. Aldehyde dehydrogenase  2 methylbutanol  NAD, EC 1.1.1.1, 1.1.1.2
   2 methylbutyraldehyde + H+ + NADH <-> 2 methyl 1 butanol + NAD+  (cytosol)

15. Aldehyde dehydrogenase  2 methylbutanol  NADP, EC 1.1.1.2, 1.1.1.21
   2 methylbutyraldehyde + H+ + NADPH <-> 2 methyl 1 butanol + NADP+  (cytosol)

16. Alcohol Acetyltransferase  2 methylbutanol
   2 methyl 1 butanol + Acetyl-CoA <-> 2 methylbutyl acetate + CoA  (cytosol)

17. 4 Methyl 2 oxopentanoate decarboxylase, EC 4.1.1.1
   4-Methyl-2-oxopentanoate + H+ <-> 3 Methylbutanal + CO2  (cytosol)

18. Aldehyde dehydrogenase  2 methylbutanol  NAD   mitochondrial, EC 1.1.1.1, 1.1.1.2
   2 methylbutyraldehyde + H+ + NADH <-> 2 methyl 1 butanol + NAD+  (mitochondria)

19. Aldehyde dehydrogenase  isobutyl alcohol  NAD   mitochondrial, EC 1.1.1.1
   2 methylpropanal + H+ + NADH <-> Isobutyl alcohol + NAD+  (mitochondria)

20. Aldehyde dehydrogenase  isoamyl alcohol  NAD   mitochondrial, EC 1.1.1.1, 1.1.1.265
   3 Methylbutanal + H+ + NADH <-> Isoamyl alcohol + NAD+  (mitochondria)

21. Aldehyde dehydrogenase  2 phenylethanol  NAD, EC 1.1.1.1, 1.1.1.90
   H+ + NADH + Phenylacetaldehyde <-> 2 phenylethanol + NAD+  (cytosol)

22. Aldehyde dehydrogenase  2 phenylethanol  NADP, EC 1.1.1.21
   H+ + NADPH + Phenylacetaldehyde <-> 2 phenylethanol + NADP+  (cytosol)

23. Alcohol Acetyltransferase  Phenylethanol alcohol, EC 2.3.1.224
   2 phenylethanol + Acetyl-CoA <-> CoA + Phenethyl acetate  (cytosol)

24. Aldehyde dehydrogenase  2 phenylethanol  NAD   mitochondrial, EC 1.1.1.1, 1.1.1.90
   H+ + NADH + Phenylacetaldehyde <-> 2 phenylethanol + NAD+  (mitochondria)

25. Aldehyde dehydrogenase  tryptophol  NAD, EC 1.1.1.190
   H+ + Indole 3 acetaldehyde + NADH <-> Indole 3 ethanol + NAD+  (cytosol)

26. Aldehyde dehydrogenase  tryptophol  NAD   mitochondrial, EC 1.1.1.190
   H+ + Indole 3 acetaldehyde + NADH <-> Indole 3 ethanol + NAD+  (mitochondria)